Burkholderia.gladioli_8_model (LanCong07/maize): Glycine and Serine Metabolism
Organism: Burkholderia gladioli
3 reactions and 1 gene.
The model file names no subsystems; reactions are grouped by the subsystem or pathway that their identifiers have in BiGG, VMH, KEGG or MetaCyc, so a group may be only a fragment of its pathway.

1. Glycine hydroxymethyltransferase, reversible (GHMT2r), EC 2.1.2.1
   L-Serine + 5,6,7,8-Tetrahydrofolate <=> Glycine + H2O + 5,10-Methylenetetrahydrofolate  (cytosol)

2. Glycerate kinase (GLYCK2), EC 2.7.1.165, 2.7.1.31
   ATP + (R)-Glycerate => D-Glycerate 2-phosphate + ADP + H+  (cytosol)

3. Sarcosine oxidase (SARCOX), EC 1.5.3.1
   H2O + O2 + Sarcosine => Formaldehyde + Glycine + Hydrogen peroxide  (cytosol)
   Genes: bin1_SPAdes_re_assembly_contigs_fa_127